Exchange and demand reactions in Legionella longbeachae NSW150
Subsystem of KBase model GCF_000091785.1, a genome-scale metabolic model of Legionella longbeachae NSW150. It holds 71 reactions.

Boundary reactions, extracellular space, leaves the system: Arsenate; Gly-Gln; CO2; Succinate; L-Arginine; Fumarate; Gly-Tyr; Gly-Phe; L-Serine; Ornithine; Glycerol-3-phosphate; ala-L-asp-L; Gly-Cys; ala-L-glu-L; Gly-Leu; L-Lysine; L-Aspartate; D-Methionine; Ferrichrome; Hg2+; gly-glu-L; Heme; met-L-ala-L; gly-asn-L; ocdca; HYXN; L-methionine R-oxide; Ala-His; Palmitate; Gly-Met; Cys-Gly; Spermidine; ala-L-Thr-L; L-Malate; Ala-Gln; Cd2+; Arsenite; gly-pro-L; L-alanylglycine; Myristic acid; chromate; L-Methionine S-oxide; L-Glutamate; Ala-Leu; PPi; Putrescine; Pb; gly-asp-L; L-Methionine; L-Proline.

Boundary reactions, extracellular space, both ways: Fe2+; Co2+; Zn2+; Mg; Cl-; Mn2+; fe3; D-Glucose; NH3; Ni2+; Na+; Phosphate; Ca2+; K+; O2; H+; H2O; Cu2+; Sulfate.

Boundary reactions, cytosol, leaves the system: S-Adenosyl-4-methylthio-2-oxobutanoate; Biomass.